One subsystem of MAG9 (Sahak212/metabolic_models), a genome-scale metabolic model of an organism or community that the file does not name: 3 reactions and 1 gene.

1. 3-oxoadipate:NAD+ oxidoreductase, EC 1.3.1.32
   H+ + NADH + Maleylacetate -> NAD + 3-Oxoadipate  (cytosol)
   Genes: contig_201_pilon_pilon_922838_921429

2. 3-oxoadipate:NADP+ oxidoreductase, EC 1.3.1.32
   H+ + NADPH + Maleylacetate -> NADP + 3-Oxoadipate  (cytosol)
   Genes: contig_201_pilon_pilon_922838_921429

3. maleylacetate reductase, EC 1.3.1.32
   H+ + NADH + 5-Methylmaleylacetate -> NAD + 2-Methyl-3-oxoadipate  (cytosol)
   Genes: contig_201_pilon_pilon_922838_921429

Subsystem: 4-chlorocatechol degradation